Pathway: Microbial metabolism in diverse environments - Segatella bryantii
KEGG pathway pby01120
Organism: Segatella bryantii (Prokaryotes > Bacteria > Bacteroidota > Segatella)
The steps and any description are KEGG's general ones. This genome's genes are matched to them by orthology.
Only part of this genome's gene assignments is listed here.
Class: Pathway map

[Galacturonate degradation, bacteria, galacturonate => pyruvate + glyceraldehyde-3P (module M00631, complete in this genome)]
Step 1: D-Galacturonate <=> D-Tagaturonate (R01983, EC 5.3.1.12). Catalysed by glucuronate isomerase: uxaC (L6471_07740).
Step 2: D-Tagaturonate <=> D-Altronate. D-Altronate + NAD+ <=> D-Tagaturonate + NADH + H+ (R02555, EC 1.1.1.58). Catalysed by tagaturonate reductase: L6471_09660.
Step 3: D-Altronate <=> 2-Dehydro-3-deoxy-D-gluconate. D-Altronate <=> 2-Dehydro-3-deoxy-D-gluconate + H2O (R01540, EC 4.2.1.7). Catalysed by altronate hydrolase: L6471_08460.
Step 4: 2-Dehydro-3-deoxy-D-gluconate <=> 2-Dehydro-3-deoxy-6-phospho-D-gluconate. ATP + 2-Dehydro-3-deoxy-D-gluconate <=> ADP + 2-Dehydro-3-deoxy-6-phospho-D-gluconate (R01541, EC 2.7.1.45). Catalysed by 2-dehydro-3-deoxygluconokinase: L6471_08470, L6471_13335.
Step 5: 2-Dehydro-3-deoxy-6-phospho-D-gluconate <=> Pyruvate + D-Glyceraldehyde 3-phosphate. 2-Dehydro-3-deoxy-6-phospho-D-gluconate <=> D-Glyceraldehyde 3-phosphate + Pyruvate (R05605, EC 4.1.2.14). Catalysed by 2-dehydro-3-deoxyphosphogluconate aldolase / (4S)-4-hydroxy-2-oxoglutarate aldolase: L6471_08475.

[Phosphate acetyltransferase-acetate kinase pathway, acetyl-CoA => acetate (module M00579, complete in this genome)]
Step 1: Acetyl-CoA <=> Acetyl phosphate. Acetyl-CoA + Orthophosphate <=> CoA + Acetyl phosphate (R00230, EC 2.3.1.8). Catalysed by phosphate acetyltransferase: pta (L6471_13345).
Step 2: Acetyl phosphate <=> Acetate. ATP + Acetate <=> ADP + Acetyl phosphate (R00315, EC 2.7.2.1). Catalysed by acetate kinase: L6471_13340.

[CAM (Crassulacean acid metabolism), light (module M00169, complete in this genome)]
Step 1: (S)-Malate <=> Pyruvate + CO2. (S)-Malate + NADP+ <=> Pyruvate + CO2 + NADPH + H+ (R00216, EC 1.1.1.40). Catalysed by malate dehydrogenase (oxaloacetate-decarboxylating)(NADP+): L6471_09065.
Step 2: Pyruvate <=> Phosphoenolpyruvate. ATP + Pyruvate + Orthophosphate <=> AMP + Phosphoenolpyruvate + Diphosphate (R00206, EC 2.7.9.1). Catalysed by pyruvate, orthophosphate dikinase: ppdK (L6471_06635).

[Reductive citrate cycle (Arnon-Buchanan cycle) (module M00173, partly present)]
Step 1: Acetyl-CoA <=> Pyruvate. 2 Reduced ferredoxin + Acetyl-CoA + CO2 + 2 H+ <=> 2 Oxidized ferredoxin + Pyruvate + CoA (R01196, EC 1.2.7.1, 1.2.7.11). Catalysed by 2-oxoglutarate/2-oxoacid ferredoxin oxidoreductase subunit alpha: L6471_01545; 2-oxoglutarate/2-oxoacid ferredoxin oxidoreductase subunit beta: L6471_01540; pyruvate-ferredoxin/flavodoxin oxidoreductase: nifJ (L6471_07685). Alternatively: Pyruvate + CoA + Oxidized flavodoxin <=> Acetyl-CoA + CO2 + Reduced flavodoxin (R10866, EC 1.2.8.1). Catalysed by pyruvate-ferredoxin/flavodoxin oxidoreductase: nifJ.
Step 2: Pyruvate <=> Phosphoenolpyruvate. Reaction R00206 (ppdK), as in step 2 of module M00169.
Step 3: Phosphoenolpyruvate <=> Oxaloacetate. Reaction R00345.
* Alternative to steps 2-3: Pyruvate <=> Oxaloacetate. ATP + Pyruvate + HCO3- <=> ADP + Orthophosphate + Oxaloacetate (R00344, EC 6.4.1.1). Catalysed by pyruvate carboxylase subunit B: L6471_11050.
Step 4: Oxaloacetate <=> (S)-Malate. (S)-Malate + NAD+ <=> Oxaloacetate + NADH + H+ (R00342, EC 1.1.1.37). Catalysed by malate dehydrogenase: L6471_13115.
Step 5: (S)-Malate <=> Fumarate. (S)-Malate <=> Fumarate + H2O (R01082, EC 4.2.1.2). Catalysed by fumarate hydratase, class I: L6471_12385.
Step 6: Fumarate <=> Succinate. Quinone + Succinate <=> Hydroquinone + Fumarate (R02164, EC 1.3.5.1). Catalysed by succinate dehydrogenase flavoprotein subunit: L6471_14035; succinate dehydrogenase iron-sulfur subunit: L6471_14030; succinate dehydrogenase cytochrome b subunit: L6471_14040.
Step 7: Succinate <=> Succinyl-CoA. Reaction R00405.
Step 8: Succinyl-CoA <=> 2-Oxoglutarate. 2 Reduced ferredoxin + Succinyl-CoA + CO2 + 2 H+ <=> 2 Oxidized ferredoxin + 2-Oxoglutarate + CoA (R01197, EC 1.2.7.11, 1.2.7.3). Catalysed by 2-oxoglutarate/2-oxoacid ferredoxin oxidoreductase subunit alpha: L6471_01545; 2-oxoglutarate/2-oxoacid ferredoxin oxidoreductase subunit beta: L6471_01540; 2-oxoglutarate ferredoxin oxidoreductase subunit delta: L6471_01550; 2-oxoglutarate ferredoxin oxidoreductase subunit gamma: L6471_01535.
Step 9: 2-Oxoglutarate <=> Isocitrate. Isocitrate + NADP+ <=> 2-Oxoglutarate + CO2 + NADPH + H+ (R00267, EC 1.1.1.42). Catalysed by isocitrate dehydrogenase: L6471_05615.
Step 10: Isocitrate <=> cis-Aconitate. Isocitrate <=> cis-Aconitate + H2O (R01900, EC 4.2.1.3). Catalysed by aconitate hydratase: L6471_10170.
Step 11: cis-Aconitate <=> Citrate. Citrate <=> cis-Aconitate + H2O (R01325, EC 4.2.1.3). Catalysed by aconitate hydratase: L6471_10170.
Step 12: Citrate <=> (3S)-Citryl-CoA. Reaction R01322.
Step 13: (3S)-Citryl-CoA <=> Oxaloacetate + Acetyl-CoA. Reaction R00354.

[Reductive pentose phosphate cycle (Calvin cycle) (module M00165, partly present)]
Step 1: CO2 + D-Ribulose 1,5-bisphosphate <=> 3-Phospho-D-glycerate. Reaction R00024.
Step 2: 3-Phospho-D-glycerate <=> 3-Phospho-D-glyceroyl phosphate. ATP + 3-Phospho-D-glycerate <=> ADP + 3-Phospho-D-glyceroyl phosphate (R01512, EC 2.7.2.3). Catalysed by phosphoglycerate kinase: L6471_07205.
Step 3: 3-Phospho-D-glyceroyl phosphate <=> D-Glyceraldehyde 3-phosphate. D-Glyceraldehyde 3-phosphate + Orthophosphate + NAD+ <=> 3-Phospho-D-glyceroyl phosphate + NADH + H+ (R01061, EC 1.2.1.12). Catalysed by glyceraldehyde 3-phosphate dehydrogenase (phosphorylating): gap (L6471_06120).
Step 4: D-Glyceraldehyde 3-phosphate <=> Glycerone phosphate. Reaction R01015.
Step 5: D-Glyceraldehyde 3-phosphate + Glycerone phosphate <=> D-Fructose 1,6-bisphosphate. D-Fructose 1,6-bisphosphate <=> Glycerone phosphate + D-Glyceraldehyde 3-phosphate (R01068, EC 4.1.2.13). Catalysed by fructose-bisphosphate aldolase, class II: L6471_12850.
Step 6: D-Fructose 1,6-bisphosphate <=> D-Fructose 6-phosphate. D-Fructose 1,6-bisphosphate + H2O <=> D-Fructose 6-phosphate + Orthophosphate (R00762, EC 3.1.3.11). Catalysed by fructose-1,6-bisphosphatase III: L6471_07130.
Step 7: D-Fructose 6-phosphate + D-Glyceraldehyde 3-phosphate <=> D-Erythrose 4-phosphate + D-Xylulose 5-phosphate (R01067, EC 2.2.1.1). Catalysed by transketolase: L6471_01420, L6471_01425, L6471_10085.
Step 8: D-Erythrose 4-phosphate + Glycerone phosphate <=> Sedoheptulose 1,7-bisphosphate. Sedoheptulose 1,7-bisphosphate <=> Glycerone phosphate + D-Erythrose 4-phosphate (R01829, EC 4.1.2.13). Catalysed by fructose-bisphosphate aldolase, class II: L6471_12850.
Step 9: From the product of step 7: D-Erythrose 4-phosphate + D-Fructose 6-phosphate <=> Sedoheptulose 7-phosphate + D-Glyceraldehyde 3-phosphate. Reaction R08575.
Step 10: From the product of step 8: Sedoheptulose 1,7-bisphosphate <=> Sedoheptulose 7-phosphate. Reaction R01845.
Step 11: Sedoheptulose 7-phosphate + D-Glyceraldehyde 3-phosphate <=> D-Ribose 5-phosphate + D-Xylulose 5-phosphate (R01641, EC 2.2.1.1). Catalysed by transketolase: L6471_01420, L6471_01425, L6471_10085.
Step 12: D-Ribose 5-phosphate <=> D-Ribulose 5-phosphate (R01056, EC 5.3.1.6). Catalysed by ribose 5-phosphate isomerase B: rpiB (L6471_10090).
Step 13: From the product of step 11: D-Xylulose 5-phosphate <=> D-Ribulose 5-phosphate. D-Ribulose 5-phosphate <=> D-Xylulose 5-phosphate (R01529, EC 5.1.3.1). Catalysed by ribulose-phosphate 3-epimerase: rpe (L6471_06185).
Step 14: D-Ribulose 5-phosphate <=> D-Ribulose 1,5-bisphosphate. Reaction R01523.

[Pentose phosphate pathway (Pentose phosphate cycle) (module M00004, partly present)]
Step 1: beta-D-Glucose 6-phosphate <=> D-Glucono-1,5-lactone 6-phosphate. Reaction R02736 or R10907.
Step 2: D-Glucono-1,5-lactone 6-phosphate <=> 6-Phospho-D-gluconate. Reaction R02035.
Step 3: 6-Phospho-D-gluconate <=> D-Ribulose 5-phosphate. Reaction R01528 or R10221.
Step 4: D-Ribulose 5-phosphate <=> D-Xylulose 5-phosphate. Reaction R01529 (rpe), as in step 13 of module M00165.
Step 5: From the product of step 3: D-Ribulose 5-phosphate <=> D-Ribose 5-phosphate. Reaction R01056 (rpiB), as in step 12 of module M00165.
Step 6: D-Ribose 5-phosphate + D-Xylulose 5-phosphate <=> Sedoheptulose 7-phosphate + D-Glyceraldehyde 3-phosphate. Reaction R01641 (L6471_01420, L6471_01425, L6471_10085), as in step 11 of module M00165.
Step 7: Sedoheptulose 7-phosphate + D-Glyceraldehyde 3-phosphate <=> D-Erythrose 4-phosphate + D-Fructose 6-phosphate. Reaction R08575.
Step 8: D-Erythrose 4-phosphate + D-Xylulose 5-phosphate <=> D-Fructose 6-phosphate + D-Glyceraldehyde 3-phosphate. Reaction R01067 (L6471_01420, L6471_01425, L6471_10085), as in step 7 of module M00165.
Step 9: D-Fructose 6-phosphate <=> alpha-D-Glucose 6-phosphate. alpha-D-Glucose 6-phosphate <=> D-Fructose 6-phosphate (R13199, EC 5.3.1.9). Catalysed by glucose-6-phosphate isomerase: L6471_11190.
Step 10: alpha-D-Glucose 6-phosphate <=> beta-D-Glucose 6-phosphate (R02739, EC 5.3.1.9). Catalysed by glucose-6-phosphate isomerase: L6471_11190.

[Further reactions]
* Oxaloacetate + Acetyl-CoA <=> Citrate. Citrate + CoA <=> Acetyl-CoA + H2O + Oxaloacetate (R00351, EC 2.3.3.1, 2.3.3.5). Catalysed by citrate synthase: L6471_10165.
* Isocitrate <=> Oxalosuccinate. Isocitrate + NADP+ <=> Oxalosuccinate + NADPH + H+ (R01899, EC 1.1.1.42). Catalysed by isocitrate dehydrogenase: L6471_05615.
* Oxalosuccinate <=> 2-Oxoglutarate. Oxalosuccinate <=> 2-Oxoglutarate + CO2 (R00268, EC 1.1.1.42). Catalysed by isocitrate dehydrogenase: L6471_05615.
* 2-Oxoglutarate <=> L-Glutamate. L-Glutamate + NADP+ + H2O <=> 2-Oxoglutarate + Ammonia + NADPH + H+ (R00248, EC 1.4.1.13, 1.4.1.4). Catalysed by glutamate dehydrogenase (NADP+): L6471_07335; glutamate synthase (NADPH) large chain: gltB (L6471_05170); glutamate synthase (NADPH) small chain: L6471_05165, L6471_07260, L6471_09085.
* Glycine <=> L-Serine. 5,10-Methylenetetrahydrofolate + Glycine + H2O <=> Tetrahydrofolate + L-Serine (R00945, EC 2.1.2.1). Catalysed by glycine hydroxymethyltransferase: L6471_06865.
* Hydroxypyruvate <=> D-Glycerate. D-Glycerate + NAD+ <=> Hydroxypyruvate + NADH + H+ (R01388, EC 1.1.1.29). Catalysed by glycerate dehydrogenase: L6471_07500.
* D-Glycerate <=> 2-Phospho-D-glycerate. D-Glycerate + ATP <=> 2-Phospho-D-glycerate + ADP (R08572, EC 2.7.1.165). Catalysed by glycerate 2-kinase: L6471_01465.
* 2-Phospho-D-glycerate <=> Phosphoenolpyruvate. 2-Phospho-D-glycerate <=> Phosphoenolpyruvate + H2O (R00658, EC 4.2.1.11). Catalysed by enolase 1/2/3: eno (L6471_03555).
* Phenylacetic acid <=> Phenylacetyl-CoA. ATP + Phenylacetic acid + CoA <=> AMP + Diphosphate + Phenylacetyl-CoA (R02539, EC 6.2.1.30). Catalysed by phenylacetate-CoA ligase: L6471_00535.
* Acetate <=> Acetyl-CoA. ATP + Acetate + CoA <=> AMP + Diphosphate + Acetyl-CoA (R00235, EC 6.2.1.1). Catalysed by acetyl-CoA synthetase: L6471_13265.
* Formate + Tetrahydrofolate <=> 10-Formyltetrahydrofolate. Tetrahydrofolate + Formate + ATP <=> ADP + Orthophosphate + 10-Formyltetrahydrofolate (R00943, EC 6.3.4.3). Catalysed by formate--tetrahydrofolate ligase: L6471_10445.
* 10-Formyltetrahydrofolate <=> 5,10-Methenyltetrahydrofolate. 5,10-Methenyltetrahydrofolate + H2O <=> 10-Formyltetrahydrofolate + H+ (R01655, EC 3.5.4.9). Catalysed by methylenetetrahydrofolate dehydrogenase (NADP+) / methenyltetrahydrofolate cyclohydrolase: folD (L6471_10390).
* 5,10-Methenyltetrahydrofolate <=> 5,10-Methylenetetrahydrofolate. 5,10-Methylenetetrahydrofolate + NADP+ <=> 5,10-Methenyltetrahydrofolate + NADPH (R01220, EC 1.5.1.5). Catalysed by methylenetetrahydrofolate dehydrogenase (NADP+) / methenyltetrahydrofolate cyclohydrolase: folD.
* 5,10-Methylenetetrahydrofolate <=> 5-Methyltetrahydrofolate. 5-Methyltetrahydrofolate + NAD+ <=> 5,10-Methylenetetrahydrofolate + NADH + H+ (R07168, EC 1.5.1.54). Catalysed by methylenetetrahydrofolate reductase (NADH): metF (L6471_12680).
* (2R)-3-Sulfolactate <=> 3-Sulfopyruvate. (2R)-3-Sulfolactate + NAD+ <=> 3-Sulfopyruvate + NADH + H+ (R07136, EC 1.1.1.37). Catalysed by malate dehydrogenase: L6471_13115.
* L-Aspartate <=> 4-Phospho-L-aspartate. ATP + L-Aspartate <=> ADP + 4-Phospho-L-aspartate (R00480, EC 2.7.2.4). Catalysed by aspartate kinase: L6471_07150; bifunctional aspartokinase / homoserine dehydrogenase 1: thrA (L6471_09990).
* 4-Phospho-L-aspartate <=> L-Aspartate 4-semialdehyde. L-Aspartate 4-semialdehyde + Orthophosphate + NADP+ <=> 4-Phospho-L-aspartate + NADPH + H+ (R02291, EC 1.2.1.11). Catalysed by aspartate-semialdehyde dehydrogenase: L6471_12000.
* L-Ribulose 5-phosphate <=> D-Xylulose 5-phosphate (R05850, EC 5.1.3.4). Catalysed by L-ribulose-5-phosphate 4-epimerase: L6471_10065.
* D-Fructose 6-phosphate <=> D-Fructose 1,6-bisphosphate. ATP + D-Fructose 6-phosphate <=> ADP + D-Fructose 1,6-bisphosphate (R00756, EC 2.7.1.11). Catalysed by 6-phosphofructokinase 1: pfkA (L6471_07075).
* Oxaloacetate <=> Phosphoenolpyruvate. ATP + Oxaloacetate <=> ADP + Phosphoenolpyruvate + CO2 (R00341, EC 4.1.1.49). Catalysed by phosphoenolpyruvate carboxykinase (ATP): pckA (L6471_04535).
* Sulfate <=> Adenylyl sulfate. ATP + Sulfate <=> Diphosphate + Adenylyl sulfate (R00529, EC 2.7.7.4). Catalysed by sulfate adenylyltransferase subunit 1: L6471_03445; sulfate adenylyltransferase subunit 2: cysD (L6471_03450).
* 3'-Phosphoadenylyl sulfate <=> Sulfite. Thioredoxin + 3'-Phosphoadenylyl sulfate <=> Thioredoxin disulfide + Sulfite + Adenosine 3',5'-bisphosphate (R02021, EC 1.8.4.8). Catalysed by phosphoadenosine phosphosulfate reductase: L6471_03440.
* Nitrite <=> Ammonia. Ammonia + 2 H2O + 6 Oxidized ferredoxin <=> Nitrite + 6 Reduced ferredoxin + 6 H+ (R00790, EC 1.7.7.1). Catalysed by ferredoxin-nitrite reductase: L6471_03465.
* (Z)-But-2-ene-1,2,3-tricarboxylate <=> (2S,3R)-3-Hydroxybutane-1,2,3-tricarboxylate. (2S,3R)-3-Hydroxybutane-1,2,3-tricarboxylate <=> (Z)-But-2-ene-1,2,3-tricarboxylate + H2O (R04425, EC 4.2.1.99). Catalysed by aconitate hydratase A / 2-methylisocitrate dehydratase: L6471_10170.
* Acetylene <=> Ethylene. Acetylene + Reduced ferredoxin + 2 H+ + ATP + H2O <=> Ethylene + Oxidized ferredoxin + ADP + Orthophosphate (R05496, EC 1.18.6.1). Catalysed by nitrogenase molybdenum-iron protein alpha chain: L6471_03755; nitrogenase iron protein NifH: nifH (L6471_03760); nitrogenase molybdenum-iron protein beta chain: L6471_03750.
* Ethylene glycol <=> Glycolaldehyde. Ethylene glycol + NAD+ <=> Glycolaldehyde + NADH + H+ (R01781, EC 1.1.1.77). Catalysed by lactaldehyde reductase: fucO (L6471_11970).
* Glycolate <=> Glyoxylate. Glycolate + NAD+ <=> Glyoxylate + NADH + H+ (R00717, EC 1.1.1.29). Catalysed by glycerate dehydrogenase: L6471_07500.
* Pyruvate <=> Phosphoenolpyruvate. ATP + Pyruvate <=> ADP + Phosphoenolpyruvate (R00200, EC 2.7.1.40). Catalysed by pyruvate kinase: pyk (L6471_10100).
* Pyruvate <=> Acetyl-CoA. Acetyl-CoA + Formate <=> CoA + Pyruvate (R00212, EC 2.3.1.54). Catalysed by formate C-acetyltransferase: pflB (L6471_05965).
* L-Glutamate <=> L-Glutamine. 2 L-Glutamate + NADP+ <=> L-Glutamine + 2-Oxoglutarate + NADPH + H+ (R00114, EC 1.4.1.13). Catalysed by glutamate synthase (NADPH) large chain: gltB; glutamate synthase (NADPH) small chain: L6471_05165, L6471_07260, L6471_09085.
* L-Glutamate <=> L-Glutamyl-tRNA(Glu). tRNA(Glu) + L-Glutamate + ATP <=> L-Glutamyl-tRNA(Glu) + Diphosphate + AMP (R05578, EC 6.1.1.17). Catalysed by glutamyl-tRNA synthetase: gltX (L6471_13140).
* L-Glutamyl-tRNA(Glu) <=> (S)-4-Amino-5-oxopentanoate. L-Glutamyl-tRNA(Glu) + NADPH + H+ <=> (S)-4-Amino-5-oxopentanoate + tRNA(Glu) + NADP+ (R04109, EC 1.2.1.70). Catalysed by glutamyl-tRNA reductase: hemA (L6471_00910).
* (S)-4-Amino-5-oxopentanoate <=> 5-Aminolevulinate. 5-Aminolevulinate <=> (S)-4-Amino-5-oxopentanoate (R02272, EC 5.4.3.8). Catalysed by glutamate-1-semialdehyde 2,1-aminomutase: hemL (L6471_00890).
* 5-Aminolevulinate <=> Porphobilinogen. 2 5-Aminolevulinate <=> Porphobilinogen + 2 H2O (R00036, EC 4.2.1.24). Catalysed by porphobilinogen synthase: hemB (L6471_00895).
* Porphobilinogen <=> Hydroxymethylbilane. 4 Porphobilinogen + H2O <=> Hydroxymethylbilane + 4 Ammonia (R00084, EC 2.5.1.61). Catalysed by hydroxymethylbilane synthase: hemC (L6471_00905).
* Hydroxymethylbilane <=> Uroporphyrinogen III. Hydroxymethylbilane <=> Uroporphyrinogen III + H2O (R03165, EC 4.2.1.75). Catalysed by uroporphyrinogen-III synthase: L6471_00900, L6471_04615.
* Uroporphyrinogen III <=> Precorrin 2. 2 S-Adenosyl-L-methionine + Uroporphyrinogen III <=> 2 S-Adenosyl-L-homocysteine + Precorrin 2 (R03194, EC 2.1.1.107). Catalysed by uroporphyrin-III C-methyltransferase / precorrin-2 dehydrogenase / sirohydrochlorin ferrochelatase: cobA (L6471_03455).
* Precorrin 2 <=> Sirohydrochlorin. Precorrin 2 + NAD+ <=> Sirohydrochlorin + NADH + H+ (R03947, EC 1.3.1.76). Catalysed by uroporphyrin-III C-methyltransferase / precorrin-2 dehydrogenase / sirohydrochlorin ferrochelatase: cobA.
* 3-Phospho-D-glycerate <=> 3-Phosphonooxypyruvate. 3-Phospho-D-glycerate + NAD+ <=> 3-Phosphonooxypyruvate + NADH + H+ (R01513, EC 1.1.1.95). Catalysed by D-3-phosphoglycerate dehydrogenase / 2-oxoglutarate reductase: L6471_07835.
* Glycerone phosphate <=> Methylglyoxal. Glycerone phosphate <=> Methylglyoxal + Orthophosphate (R01016, EC 4.2.3.3). Catalysed by methylglyoxal synthase: L6471_01075.
* D-Ribose 5-phosphate <=> 5-Phospho-alpha-D-ribose 1-diphosphate. ATP + D-Ribose 5-phosphate <=> AMP + 5-Phospho-alpha-D-ribose 1-diphosphate (R01049, EC 2.7.6.1). Catalysed by ribose-phosphate pyrophosphokinase: L6471_06940.
* L-Serine <=> O-Acetyl-L-serine. L-Serine + Acetyl-CoA <=> O-Acetyl-L-serine + CoA (R00586, EC 2.3.1.30). Catalysed by serine O-acetyltransferase: L6471_05775.
* Hydrogen sulfide + O-Acetyl-L-serine <=> Acetate + L-Cysteine. O-Acetyl-L-serine + Hydrogen sulfide <=> L-Cysteine + Acetate (R00897, EC 2.5.1.47). Catalysed by cysteine synthase: cysK (L6471_03775), cysK (L6471_11705).
* L-Serine <=> 5,10-Methylenetetrahydromethanopterin. L-Serine + 5,6,7,8-Tetrahydromethanopterin <=> 5,10-Methylenetetrahydromethanopterin + Glycine + H2O (R09099, EC 2.1.2.1). Catalysed by glycine hydroxymethyltransferase: L6471_06865.
* 2-Phospho-D-glycerate <=> 3-Phospho-D-glycerate (R01518, EC 5.4.2.12). Catalysed by 2,3-bisphosphoglycerate-independent phosphoglycerate mutase: gpmI (L6471_13565); 2,3-bisphosphoglycerate-independent phosphoglycerate mutase: L6471_09995.
* alpha-D-Glucose 6-phosphate <=> beta-D-Fructose 6-phosphate (R02740, EC 5.3.1.9). Catalysed by glucose-6-phosphate isomerase: L6471_11190.
* L-Aspartate 4-semialdehyde <=> (2S,4S)-4-Hydroxy-2,3,4,5-tetrahydrodipicolinate. L-Aspartate 4-semialdehyde + Pyruvate <=> (2S,4S)-4-Hydroxy-2,3,4,5-tetrahydrodipicolinate + H2O (R10147, EC 4.3.3.7). Catalysed by 4-hydroxy-tetrahydrodipicolinate synthase: dapA (L6471_07725).
* Ammonia <=> L-Glutamine. ATP + L-Glutamate + Ammonia <=> ADP + Orthophosphate + L-Glutamine (R00253, EC 6.3.1.2). Catalysed by glutamine synthetase: L6471_05055, L6471_05125.
* 3'-Phosphoadenylyl sulfate <=> Adenylyl sulfate. 3'-Phosphoadenylyl sulfate + H2O <=> Adenylyl sulfate + Orthophosphate (R00508, EC 3.1.3.7). Catalysed by bifunctional oligoribonuclease and PAP phosphatase NrnA: L6471_05705.
* Nitrogen <=> Ammonia. 16 ATP + Nitrogen + 8 Reduced ferredoxin + 8 H+ + 16 H2O <=> 16 Orthophosphate + 16 ADP + 8 Oxidized ferredoxin + 2 Ammonia + Hydrogen (R05185, EC 1.18.6.1). Catalysed by nitrogenase molybdenum-iron protein alpha chain: L6471_03755; nitrogenase iron protein NifH: nifH; nitrogenase molybdenum-iron protein beta chain: L6471_03750.
* UDP-glucose <=> UDP-glucuronate. UDP-glucose + H2O + 2 NAD+ <=> UDP-glucuronate + 2 NADH + 2 H+ (R00286, EC 1.1.1.22). Catalysed by UDPglucose 6-dehydrogenase: L6471_06270.
* O-Phospho-L-serine <=> L-Serine. O-Phospho-L-serine + H2O <=> L-Serine + Orthophosphate (R00582, EC 3.1.3.3). Catalysed by phosphoserine phosphatase: serB (L6471_00985).
* (R)-Lactate <=> Pyruvate. (R)-Lactate + NAD+ <=> Pyruvate + NADH + H+ (R00704, EC 1.1.1.28). Catalysed by D-lactate dehydrogenase: L6471_02990.
* D-Fructose 1-phosphate <=> Glycerone phosphate. D-Fructose 1-phosphate <=> Glycerone phosphate + D-Glyceraldehyde (R02568, EC 4.1.2.13). Catalysed by fructose-bisphosphate aldolase, class II: L6471_12850.
* D-Glucose 1-phosphate <=> alpha-D-Glucose. D-Glucose 1-phosphate + H2O <=> alpha-D-Glucose + Orthophosphate (R00947, EC 3.1.3.10). Catalysed by glucose-1-phosphatase: L6471_13725.
* alpha-D-Glucose <=> beta-D-Glucose (R01602, EC 5.1.3.3). Catalysed by aldose 1-epimerase: L6471_10035, L6471_10050.
* beta-D-Glucose <=> beta-D-Glucose 6-phosphate. ATP + beta-D-Glucose <=> ADP + beta-D-Glucose 6-phosphate (R01600, EC 2.7.1.2). Catalysed by glucokinase: L6471_06250.
* alpha-D-Glucose <=> alpha-D-Glucose 6-phosphate. ATP + alpha-D-Glucose <=> ADP + alpha-D-Glucose 6-phosphate (R01786, EC 2.7.1.2). Catalysed by glucokinase: L6471_06250.
* D-Glucose 1-phosphate <=> alpha-D-Glucose 6-phosphate (R00959, EC 5.4.2.2). Catalysed by phosphoglucomutase: L6471_03960, L6471_07445.
* D-Glucuronate <=> D-Fructuronate (R01482, EC 5.3.1.12). Catalysed by glucuronate isomerase: uxaC.
* O-Phospho-L-homoserine <=> L-Threonine. O-Phospho-L-homoserine + H2O <=> L-Threonine + Orthophosphate (R01466, EC 4.2.3.1). Catalysed by threonine synthase: thrC (L6471_10000).
* L-Threonine <=> Glycine. L-Threonine <=> Glycine + Acetaldehyde (R00751, EC 4.1.2.48). Catalysed by threonine aldolase: L6471_09025.
* L-Homoserine <=> L-Aspartate 4-semialdehyde. L-Homoserine + NAD+ <=> L-Aspartate 4-semialdehyde + NADH + H+ (R01773, EC 1.1.1.3). Catalysed by bifunctional aspartokinase / homoserine dehydrogenase 1: thrA.
* L-Homoserine <=> L-Aspartate 4-semialdehyde. L-Homoserine + NADP+ <=> L-Aspartate 4-semialdehyde + NADPH + H+ (R01775, EC 1.1.1.3). Catalysed by bifunctional aspartokinase / homoserine dehydrogenase 1: thrA.
* L-Homoserine <=> O-Succinyl-L-homoserine. Succinyl-CoA + L-Homoserine <=> CoA + O-Succinyl-L-homoserine (R01777, EC 2.3.1.46). Catalysed by homoserine O-succinyltransferase/O-acetyltransferase: metA (L6471_10185).
* Pectin <=> Pectate. Pectin + n H2O <=> n Methanol + Pectate (R02362, EC 3.1.1.11). Catalysed by pectinesterase: L6471_08770, L6471_11490.
* Pectate <=> 4-(4-Deoxy-alpha-D-gluc-4-enuronosyl)-D-galacturonate. Pectate <=> 4-(4-Deoxy-alpha-D-gluc-4-enuronosyl)-D-galacturonate + Pectate (R02361, EC 4.2.2.2). Catalysed by pectate lyase: L6471_11510.
* L-Rhamnose <=> L-Rhamnulose (R02437, EC 5.3.1.14). Catalysed by L-rhamnose isomerase: L6471_11725.
* L-Rhamnulose <=> L-Rhamnulose 1-phosphate. ATP + L-Rhamnulose <=> ADP + L-Rhamnulose 1-phosphate (R03014, EC 2.7.1.5). Catalysed by rhamnulokinase: rhaB (L6471_11720).
* L-Rhamnulose 1-phosphate <=> (S)-Lactaldehyde + Glycerone phosphate. L-Rhamnulose 1-phosphate <=> Glycerone phosphate + (S)-Lactaldehyde (R02263, EC 4.1.2.19). Catalysed by rhamnulose-1-phosphate aldolase: rhaD (L6471_11735).
* LL-2,6-Diaminoheptanedioate <=> meso-2,6-Diaminoheptanedioate (R02735, EC 5.1.1.7). Catalysed by diaminopimelate epimerase: dapF (L6471_05140).
* meso-2,6-Diaminoheptanedioate <=> L-Lysine. meso-2,6-Diaminoheptanedioate <=> L-Lysine + CO2 (R00451, EC 4.1.1.20). Catalysed by diaminopimelate decarboxylase: lysA (L6471_07145).
* 2-Carboxy-2,5-dihydro-5-oxofuran-2-acetate <=> 2-Oxo-2,3-dihydrofuran-5-acetate. 2-Carboxy-2,5-dihydro-5-oxofuran-2-acetate <=> 2-Oxo-2,3-dihydrofuran-5-acetate + CO2 (R03470, EC 4.1.1.44). Catalysed by 4-carboxymuconolactone decarboxylase: L6471_09425.
* D-Allose 6-phosphate <=> D-Allulose 6-phosphate (R09030, EC 5.3.1.6). Catalysed by ribose 5-phosphate isomerase B: rpiB.
* O-Phospho-L-serine <=> 3-Phosphonooxypyruvate. O-Phospho-L-serine + 2-Oxoglutarate <=> 3-Phosphonooxypyruvate + L-Glutamate (R04173, EC 2.6.1.52). Catalysed by phosphoserine aminotransferase: serC (L6471_07830).
* 2,3,4,5-Tetrahydrodipicolinate <=> (2S,4S)-4-Hydroxy-2,3,4,5-tetrahydrodipicolinate. 2,3,4,5-Tetrahydrodipicolinate + NAD+ + H2O <=> (2S,4S)-4-Hydroxy-2,3,4,5-tetrahydrodipicolinate + NADH + H+ (R04198, EC 1.17.1.8). Catalysed by 4-hydroxy-tetrahydrodipicolinate reductase: dapB (L6471_13960).
* 2,3,4,5-Tetrahydrodipicolinate <=> (2S,4S)-4-Hydroxy-2,3,4,5-tetrahydrodipicolinate. 2,3,4,5-Tetrahydrodipicolinate + NADP+ + H2O <=> (2S,4S)-4-Hydroxy-2,3,4,5-tetrahydrodipicolinate + NADPH + H+ (R04199, EC 1.17.1.8). Catalysed by 4-hydroxy-tetrahydrodipicolinate reductase: dapB.
* N-Succinyl-LL-2,6-diaminoheptanedioate <=> N-Succinyl-2-L-amino-6-oxoheptanedioate. N-Succinyl-LL-2,6-diaminoheptanedioate + 2-Oxoglutarate <=> N-Succinyl-2-L-amino-6-oxoheptanedioate + L-Glutamate (R04475, EC 2.6.1.17). Catalysed by acetylornithine/N-succinyldiaminopimelate aminotransferase: L6471_13250.
* D-Mannonate <=> 2-Dehydro-3-deoxy-D-gluconate. D-Mannonate <=> 2-Dehydro-3-deoxy-D-gluconate + H2O (R05606, EC 4.2.1.8). Catalysed by mannonate dehydratase: uxuA (L6471_09650).

[Other genes on the map]
* kduI (L6471_04640): 5-dehydro-4-deoxy-D-glucuronate isomerase [K01815; EC 5.3.1.17]
* kduI (L6471_12445): 5-dehydro-4-deoxy-D-glucuronate isomerase [K01815; EC 5.3.1.17]

[Modules complete in this genome]
* Galacturonate degradation, bacteria, galacturonate => pyruvate + glyceraldehyde-3P (M00631)
* Phosphate acetyltransferase-acetate kinase pathway, acetyl-CoA => acetate (M00579)
* CAM (Crassulacean acid metabolism), light (M00169)
* Nitrogen fixation, nitrogen => ammonia (M00175)

[Related pathways]
* Glycolysis / Gluconeogenesis; Citrate cycle (TCA cycle); Pentose phosphate pathway; Fructose and mannose metabolism; Ascorbate and aldarate metabolism; Purine metabolism; Glycine, serine and threonine metabolism; Lysine biosynthesis; Tyrosine metabolism; Phenylalanine metabolism; Benzoate degradation; Pyruvate metabolism; Glyoxylate and dicarboxylate metabolism; Methane metabolism; Carbon fixation by Calvin cycle; Other carbon fixation pathways; Vitamin B6 metabolism; Nicotinate and nicotinamide metabolism; Nitrogen metabolism; Sulfur metabolism
